Selenoamino acid metabolism in Pseudomonas aeruginosa 213BR
Subsystem of AGORA2 Pseudomonas aeruginosa 213BR, a genome-scale metabolic model of Pseudomonas aeruginosa 213BR, version 2.01. It holds 5 reactions and 9 genes.
Reactions are grouped by the subsystem they have in other AGORA2 strains.

1. Cystathionine Gamma-Lyase, EC 4.4.1.1
   H2O + selenomethionine <=> 2-Oxobutanoate + Methaneselenol + Ammonium  (cytoplasm)
   Genes: 1051004.3.420.peg

2. Se-Adenosylselenohomocysteine Hydrolase, EC 3.3.1.1
   H2O + Se-Adenosylselenohomocysteine => Adenosine + Selenohomocysteine  (cytoplasm)
   Genes: IAK_RS0108945 or IAK_RS0121860

3. Selanocystathionine Beta-Synthase, EC 4.2.1.22
   Selenohomocysteine + L-serine => H2O + Selenocystathionine  (cytoplasm)
   Genes: WP_003100955.1 or IAK_RS0102050

4. Selenophosphate Synthase, EC 2.7.9.3
   ATP + H2O + Selenide => AMP + phosphate + Selenophosphate  (cytoplasm)
   Genes: IAK_RS0108765 or WP_017001968.1 or WP_003099577.1

5. selenocysteine synthase, EC 2.9.1.1
   Selenophosphate + L-Seryl-tRNA(Sec) => H+ + phosphate + L-Selenocysteinyl-tRNA(Sec)  (cytoplasm)
   Genes: WP_003105021.1

Genes: 1051004.3.420.peg, IAK_RS0108945, IAK_RS0121860, WP_003105021.1, WP_003100955.1, IAK_RS0102050, IAK_RS0108765, WP_017001968.1, WP_003099577.1